Inositol phosphate metabolism in Streptococcus pneumoniae (strain ATCC BAA-255 / R6)
Subsystem of Path2Models BMID000000140307, a genome-scale metabolic model of Streptococcus pneumoniae (strain ATCC BAA-255 / R6). It holds 5 reactions and 4 genes.
The model assigns no subsystems; reactions are grouped by the KEGG pathway of their KEGG reaction, so a group may be only a fragment of its pathway. Arrows are two-way because the pipeline did not curate directions.

1. D-glyceraldehyde-3-phosphate aldose-ketose-isomerase (MNXR5115_i), EC 5.3.1.1
   glycerone phosphate <-> D-glyceraldehyde 3-phosphate  (intracellular)
   Genes: spr1432 or MetaCyc_GJC8_1445_MONOMER

2. 1D-myo-Inositol 4-phosphate phosphohydrolase (MNXR3547_i), EC 3.1.3.25
   H2O + 1D-myo-inositol 4-phosphate(2-) <-> myo-inositol + phosphate  (intracellular)
   Genes: spr1260

3. 1D-myo-Inositol 3-phosphate phosphohydrolase (MNXR3546_i), EC 3.1.3.25
   H2O + 1D-myo-inositol 3-phosphate(2-) <-> myo-inositol + phosphate  (intracellular)
   Genes: spr1260 or MetaCyc_GJC8_1273_MONOMER

4. 1D-myo-Inositol 1-phosphate phosphohydrolase (MNXR3542_i), EC 3.1.3.25
   H2O + 1D-myo-inositol 1-phosphate(2-) <-> myo-inositol + phosphate  (intracellular)
   Genes: spr1260 or MetaCyc_GJC8_1273_MONOMER

5. 1D-myo-inositol-3-phosphate lyase (isomerizing) (MNXR60386_i), EC 5.5.1.4
   beta-D-glucose 6-phosphate(2-) <-> 1D-myo-inositol 3-phosphate(2-)  (intracellular)

Genes: spr1432, MetaCyc_GJC8_1445_MONOMER, spr1260, MetaCyc_GJC8_1273_MONOMER